Vitamin B6 metabolism in Helicobacter pylori GAMchJs117Ai
Subsystem of AGORA2 Helicobacter pylori GAMchJs117Ai, a genome-scale metabolic model of Helicobacter pylori GAMchJs117Ai, version 2.01. It holds 12 reactions and 13 genes.
Reactions are grouped by the subsystem they have in other AGORA2 strains.

reaction | equation | compartment | EC | gene rule | PMID
Erythrose 4-phosphate dehydrogenase | D-Erythrose 4-phosphate + H2O + NAD+ <=> 4-Phospho-D-erythronate + 2 H+ + NADH | cytoplasm | 1.2.1.72 | 1159061.3.638.peg or 1159061.3.702.peg | -
Erythronate 4-phosphate (4per) dehydrogenase | 4-Phospho-D-erythronate + NAD+ <=> H+ + NADH + 2-Oxo-3-hydroxy-4-phosphobutanoate | cytoplasm | 1.1.1.290 | 1159061.3.1009_4.peg or 1159061.3.38_4.peg | -
O-Phospho-4-hydroxy-L-threonine:2-oxoglutarate aminotransferase | L-glutamate + 2-Oxo-3-hydroxy-4-phosphobutanoate <=> 2-Oxoglutarate + O-Phospho-4-hydroxy-L-threonine | cytoplasm | 2.6.1.52 | 1159061.3.1236.peg | -
4-Hydroxy-L-threonine synthase | H2O + O-Phospho-4-hydroxy-L-threonine => 4-Hydroxy-L-threonine + phosphate | cytoplasm | 4.2.3.1 | WP_001974794.1 or HMPREF1433_RS02275 | -
NAD-dependent threonine 4-phosphate dehydrogenase | NAD+ + O-Phospho-4-hydroxy-L-threonine <=> 2-Amino-3-oxo-4-phosphonooxybutyrate + H+ + NADH | cytoplasm | 1.1.1.262 | 1159061.3.1154_6.peg | -
4-hydroxythreonine-4-phosphate dehydrogenase | 2-Amino-3-oxo-4-phosphonooxybutyrate + H+ => 3-Amino-2-oxopropyl phosphate + CO2 | cytoplasm | 1.1.1.262 | WP_001974991.1 or HMPREF1433_RS03000 | -
pyridoxine 5-phosphate synthase | 3-Amino-2-oxopropyl phosphate + 1-deoxy-D-xylulose 5-phosphate => 2 H2O + H+ + Pyridoxine 5-phosphate + phosphate | cytoplasm | 2.6.99.2 | 1159061.3.1153.peg | -
4-(phosphonooxy)threonine:NAD oxidoreductase | NAD+ + O-Phospho-4-hydroxy-L-threonine <=> 3-Amino-2-oxopropyl phosphate + CO2 + NADH | cytoplasm | - | HMPREF1433_RS03000 or WP_001974991.1 | -
Pyridoxine biosynthesis glutamine amidotransferase | Glyceraldehyde 3-phosphate + L-glutamine + D-ribulose 5-phosphate(2-) => L-glutamate + 3 H2O + H+ + phosphate + Pyridoxal 5-phosphate | cytoplasm | 2.4.2.- | - | -
Pyridoxamine Kinase | ATP + Pyridoxamine => ADP + H+ + Pyridoxamine 5-phosphate | cytoplasm | 2.7.1.35 | WP_025448580.1 or HMPREF1433_RS06685 | -
Pyridoxal Kinase | ATP + Pyridoxal => ADP + H+ + Pyridoxal 5-phosphate | cytoplasm | 2.7.1.35 | WP_025448580.1 or HMPREF1433_RS06685 | -
Pyridoxine Kinase | ATP + Pyridoxine => ADP + H+ + Pyridoxine 5-phosphate | cytoplasm | 2.7.1.35 | WP_025448580.1 or HMPREF1433_RS06685 | -